AGORA2 Cutibacterium acnes HL086PA1: Nucleotide salvage pathway
Organism: Cutibacterium acnes HL086PA1
4 reactions and 7 genes.

reaction | equation | compartment | EC | gene rule | PMID
ADPT: Adenine Phosphoribosyltransferase | Adenine + 5-Phospho-alpha-D-ribose 1-diphosphate → AMP + Diphosphate | cytosol | 2.4.2.7, 2.4.2.8 | HMPREF9591_RS02640 or WP_002517735.1 | -
GUAPRT: Guanine Phosphoribosyltransferase | Guanine + 5-Phospho-alpha-D-ribose 1-diphosphate → GMP + Diphosphate | cytosol | 2.4.2.22, 2.4.2.7, 2.4.2.8 | HMPREF9591_RS11070 or HMPREF9591_RS05185 | -
HXPRT: Hypoxanthine Phosphoribosyltransferase (Hypoxanthine) | Hypoxanthine + 5-Phospho-alpha-D-ribose 1-diphosphate → IMP + Diphosphate | cytosol | 2.4.2.8 | HMPREF9591_RS11070 | -
UPPRT: uracil phosphoribosyltransferase | 5-Phospho-alpha-D-ribose 1-diphosphate + uracil → Diphosphate + UMP | cytosol | 2.4.2.9 | (WP_002514629.1 or HMPREF9591_RS03480 or HMPREF9591_RS06015) and HMPREF9591_RS03480 | -

Genes: HMPREF9591_RS02640, WP_002517735.1, HMPREF9591_RS11070, HMPREF9591_RS05185, WP_002514629.1, HMPREF9591_RS03480, HMPREF9591_RS06015